Stanieria-Cyanosphaera (paromita98/RECONSTRUCTION-OF-GENOME-SCALE-METABOLIC-MODEL): plasmalogen biosynthesis I (aerobic)
Organism: Stanieria cyanosphaera
23 reactions and 2 genes.

- CTP + Phosphocholine <=> PPi + CDPcholine in the cytosol. CTP:choline-phosphate cytidylyltransferase (EC 2.7.7.15), no gene assigned.
- CDPcholine + 1,2-Diacyl-sn-glycerol => H+ + CMP + Lecithin in the cytosol. CDP-choline:1,2-diacyl-sn-glycerol cholinephosphotransferase (EC 2.7.8.2, 2.7.8.16), encoded by NC_019748_1_4060665_4059772.
- CDPcholine + 1-Alkyl-2-acetyl-sn-glycerol <=> H+ + CMP + 2-Acetyl-1-alkyl-sn-glycero-3-phosphocholine in the cytosol. CDP-choline:1-alkyl-2-acetylglycerol cholinephosphotransferase (EC 2.7.8.2, 2.7.8.16), encoded by NC_019748_1_4060665_4059772.
- CDPcholine + 1-Alkyl-2-acylglycerol <=> H+ + CMP + 1-Radyl-2-acyl-sn-glycero-3-phosphocholine in the cytosol. rxn07266 (EC 2.7.8.2, 2.7.8.16), encoded by NC_019748_1_4060665_4059772.
- CTP + 2-Trimethylaminoethylphosphonate <=> PPi + CMP-2-trimethylaminoethylphosphonate in the cytosol. CTP:choline-phosphate cytidylyltransferase (EC 2.7.7.15), no gene assigned.
- CMP-2-trimethylaminoethylphosphonate + 1,2-Diacyl-sn-glycerol <=> H+ + CMP + Diacylglyceryl-2-trimethylaminoethylphosphonate in the cytosol. CMP-N-trimethyl-2-aminoethylphosphonate:1,2-diacylglycerol cholinephosphotransferase (EC 2.7.8.2, 2.7.8.16), encoded by NC_019748_1_4060665_4059772.
- Acyl-CoA + 2-Acyl-sn-glycerol 3-phosphate => H+ + CoA + 1,2-diacyl-sn-glycerol 3-phosphate in the cytosol. Acyl-CoA:2-acyl-sn-glycerol-3-phosphate O-acyltransferase (EC 2.3.1.51), encoded by NC_019748_1_3437989_3438633.
- H+ + Dodecanoyl-ACP + 1-dodecanoyl-sn-glycerol 3-phosphate => ACP + 1,2-didodecanoyl-sn-glycerol 3-phosphate in the cytosol. 1-tetradecanoyl-sn-glycerol 3-phosphate O-acyltransferase (n-C12:0) (EC 2.3.1.51), encoded by NC_019748_1_3437989_3438633.
- H+ + Myristoyl-ACP + 1-tetradecanoyl-sn-glycerol 3-phosphate <=> ACP + 1,2-ditetradecanoyl-sn-glycerol 3-phosphate in the cytosol. 1-tetradecanoyl-sn-glycerol 3-phosphate O-acyltransferase (n-C14:0) (EC 2.3.1.51), encoded by NC_019748_1_3437989_3438633.
- Tetradecenoyl-ACP + 1-tetradec-7-enoyl-sn-glycerol 3-phosphate => ACP + 1,2-ditetradec-7-enoyl-sn-glycerol 3-phosphate in the cytosol. 1-tetradec-7-enoyl-sn-glycerol 3-phosphate O-acyltransferase (n-C14:1) (EC 2.3.1.51), encoded by NC_019748_1_3437989_3438633.
- Palmitoyl-ACP + 1-hexadecanoyl-sn-glycerol 3-phosphate => ACP + 1,2-dihexadecanoyl-sn-glycerol 3-phosphate in the cytosol. 1-hexadecanoyl-sn-glycerol 3-phosphate O-acyltransferase (n-C16:0) (EC 2.3.1.51), encoded by NC_019748_1_3437989_3438633.
- Hexadecenoyl-ACP + 1-hexadec-9-enoyl-sn-glycerol 3-phosphate => ACP + 1,2-dihexadec-9-enoyl-sn-glycerol 3-phosphate in the cytosol. 1-hexadec-7-enoyl-sn-glycerol 3-phosphate O-acyltransferase (n-C16:1) (EC 2.3.1.51), encoded by NC_019748_1_3437989_3438633.
- H+ + Octadecanoyl-ACP + 1-octadecanoyl-sn-glycerol 3-phosphate => ACP + 1,2-dioctadecanoyl-sn-glycerol 3-phosphate in the cytosol. 1-octadecanoyl-sn-glycerol 3-phosphate O-acyltransferase (n-C18:0) (EC 2.3.1.51), encoded by NC_019748_1_3437989_3438633.
- Octadecenoyl-ACP + 1-octadec-11-enoyl-sn-glycerol 3-phosphate => ACP + 1,2-dioctadec-11-enoyl-sn-glycerol 3-phosphate in the cytosol. 1-octadec-7-enoyl-sn-glycerol 3-phosphate O-acyltransferase (n-C18:1) (EC 2.3.1.51), encoded by NC_019748_1_3437989_3438633.
- Palmitoyl-CoA + 1-hexadecanoyl-sn-glycerol 3-phosphate => CoA + 1,2-dihexadecanoyl-sn-glycerol 3-phosphate in the cytosol. palmitoyl-1-acylglycerol-3-phosphate O-acyltransferase (EC 2.3.1.51), encoded by NC_019748_1_3437989_3438633.
- H+ + Myristoyl-CoA + 1-tetradecanoyl-sn-glycerol 3-phosphate => CoA + 1,2-ditetradecanoyl-sn-glycerol 3-phosphate in the cytosol. myristoyl-1-acylglycerol-3-phosphate O-acyltransferase (EC 2.3.1.51), encoded by NC_019748_1_3437989_3438633.
- H+ + strcoa + 1-octadecanoyl-sn-glycerol 3-phosphate => CoA + 1,2-dioctadecanoyl-sn-glycerol 3-phosphate in the cytosol. stearoyl-1-acylglycerol-3-phosphate O-acyltransferase (EC 2.3.1.51), encoded by NC_019748_1_3437989_3438633.
- fa11coa + 1-isoheptadecanoyl-sn-glycerol 3-phosphate => H+ + CoA + 1,2-diisoheptadecanoyl-sn-glycerol 3-phosphate in the cytosol. isoheptadecanoyl-1-acylglycerol-3-phosphate O-acyltransferase (EC 2.3.1.51), encoded by NC_019748_1_3437989_3438633.
- fa12coa + 1-anteisoheptadecanoyl-sn-glycerol 3-phosphate => H+ + CoA + 1,2-dianteisoheptadecanoyl-sn-glycerol 3-phosphate in the cytosol. anteisoheptadecanoyl-1-acylglycerol-3-phosphate O-acyltransferase (EC 2.3.1.51), encoded by NC_019748_1_3437989_3438633.
- fa1coa + 1-isotetradecanoyl-sn-glycerol 3-phosphate => H+ + CoA + 1,2-diisotetradecanoyl-sn-glycerol 3-phosphate in the cytosol. isotetradecanoyl-1-acylglycerol-3-phosphate O-acyltransferase (EC 2.3.1.51), encoded by NC_019748_1_3437989_3438633.
- fa3coa + 1-isopentadecanoyl-sn-glycerol 3-phosphate => H+ + CoA + 1,2-diisopentadecanoyl-sn-glycerol 3-phosphate in the cytosol. isopentadecanoyl-1-acylglycerol-3-phosphate O-acyltransferase (EC 2.3.1.51), encoded by NC_019748_1_3437989_3438633.
- fa4coa + 1-anteisopentadecanoyl-sn-glycerol 3-phosphate => H+ + CoA + 1,2-dianteisopentadecanoyl-sn-glycerol 3-phosphate in the cytosol. anteisopentadecanoyl-1-acylglycerol-3-phosphate O-acyltransferase (EC 2.3.1.51), encoded by NC_019748_1_3437989_3438633.
- fa6coa + 1-isohexadecanoyl-sn-glycerol 3-phosphate => H+ + CoA + 1,2-diisohexadecanoyl-sn-glycerol 3-phosphate in the cytosol. isohexadecanoyl-1-acylglycerol-3-phosphate O-acyltransferase (EC 2.3.1.51), encoded by NC_019748_1_3437989_3438633.